One subsystem of KBase model GCF_000021325.1, a genome-scale metabolic model of Gluconacetobacter diazotrophicus PA1 5: 71 reactions and 67 genes.
The model file names no subsystems; reactions are grouped by the subsystem or pathway that their identifiers have in BiGG, VMH, KEGG or MetaCyc, so a group may be only a fragment of its pathway.

reaction | equation | compartment | EC | gene rule | PMID
ADNt2r | H+ [extracellular space] + Adenosine [extracellular space] <-> H+ [cytosol] + Adenosine [cytosol] | several | - | GDIA_RS01515 | -
L-methionine R-oxide transport via ABC system | H2O [cytosol] + ATP [cytosol] + L-methionine R-oxide [extracellular space] -> ADP [cytosol] + Phosphate [cytosol] + H+ [cytosol] + L-methionine R-oxide [cytosol] | several | - | GDIA_RS04280 and GDIA_RS04270 | -
Lead (Pb+2) ABC transporter | H2O [cytosol] + ATP [cytosol] + Pb [cytosol] -> ADP [cytosol] + Phosphate [cytosol] + H+ [cytosol] + Pb [extracellular space] | several | - | GDIA_RS16245 and GDIA_RS16250 | -
oligopeptide-transporting ATPase | H2O [cytosol] + ATP [cytosol] + L-alanylglycine [extracellular space] -> ADP [cytosol] + Phosphate [cytosol] + H+ [cytosol] + L-alanylglycine [cytosol] | several | 3.6.3.23, 3.A.1.5.- | GDIA_RS14305 or GDIA_RS14285 | -
deoxyuridine transport in via proton symport | H+ [extracellular space] + Deoxyuridine [extracellular space] <-> H+ [cytosol] + Deoxyuridine [cytosol] | several | - | GDIA_RS01515 | -
Dipeptide transport via ABC system (ala-thr) | H2O [cytosol] + ATP [cytosol] + ala-L-Thr-L [extracellular space] -> ADP [cytosol] + Phosphate [cytosol] + H+ [cytosol] + ala-L-Thr-L [cytosol] | several | 3.A.1.5.- | GDIA_RS14305 or GDIA_RS14285 | -
phosphate ABC transporter permease protein | PPi [cytosol] + H+ [cytosol] -> PPi [extracellular space] + H+ [extracellular space] | several | - | GDIA_RS13530 | -
Dipeptide transport via ABC system (ala-glu) | H2O [cytosol] + ATP [cytosol] + ala-L-glu-L [extracellular space] -> ADP [cytosol] + Phosphate [cytosol] + H+ [cytosol] + ala-L-glu-L [cytosol] | several | 3.A.1.5.- | GDIA_RS14305 or GDIA_RS14285 | -
salicin transport via PEP:Pyr PTS | Phosphoenolpyruvate [cytosol] + Salicin [extracellular space] <-> Pyruvate [cytosol] + Salicin-6P [cytosol] | several | - | ptsP [GDIA_RS09565] | -
INSt2r | H+ [extracellular space] + Inosine [extracellular space] <-> H+ [cytosol] + Inosine [cytosol] | several | - | GDIA_RS01515 | -
Transport of cytidine, extracellular | H+ [extracellular space] + Cytidine [extracellular space] <-> H+ [cytosol] + Cytidine [cytosol] | several | - | GDIA_RS01515 | -
Transport of thymidine, extracellular | H+ [extracellular space] + Thymidine [extracellular space] <-> H+ [cytosol] + Thymidine [cytosol] | several | - | GDIA_RS01515 | -
oligopeptide-transporting ATPase | H2O [cytosol] + ATP [cytosol] + Cys-Gly [extracellular space] -> ADP [cytosol] + Phosphate [cytosol] + H+ [cytosol] + Cys-Gly [cytosol] | several | 3.6.3.23, 3.A.1.5.- | GDIA_RS14305 or GDIA_RS14285 | -
Ammonia transport via diffusion | NH3 [extracellular space] <-> NH3 [cytosol] | several | - | GDIA_RS02935 and GDIA_RS06490 | -
hexanesulfonate transport via ABC system | H2O [cytosol] + ATP [cytosol] + hexanesulfonate [extracellular space] -> ADP [cytosol] + Phosphate [cytosol] + H+ [cytosol] + hexanesulfonate [cytosol] | several | - | GDIA_RS04225 and GDIA_RS04230 | -
oligopeptide-transporting ATPase | H2O [cytosol] + ATP [cytosol] + Gly-Met [extracellular space] -> ADP [cytosol] + Phosphate [cytosol] + H+ [cytosol] + Gly-Met [cytosol] | several | 3.6.3.23, 3.A.1.5.- | GDIA_RS14305 or GDIA_RS14285 | -
Proline-specific permease | H+ [extracellular space] + GABA [extracellular space] <-> H+ [cytosol] + GABA [cytosol] | several | - | GDIA_RS02265 | -
cytochrome oxidase bo3 (ubiquinol-8: 2.5 protons) | 0.5 O2 [cytosol] + 2.5 H+ [cytosol] + Ubiquinol-8 [cytosol] -> H2O [cytosol] + 2.5 H+ [extracellular space] + Ubiquinone-8 [cytosol] | several | - | cyoA [GDIA_RS01330] or cyoC [GDIA_RS01320] or cyoD [GDIA_RS01315] or cyoB [GDIA_RS01325] or (GDIA_RS07350 and cydB [GDIA_RS07355]) or sdhC [GDIA_RS10625] or (GDIA_RS01425 and petA [GDIA_RS15960]) or (cydC [GDIA_RS17765] and cydD [GDIA_RS17760]) | -
Transport of deoxyadenosine, extracellular | H+ [extracellular space] + Deoxyadenosine [extracellular space] <-> H+ [cytosol] + Deoxyadenosine [cytosol] | several | - | GDIA_RS01515 | -
oligopeptide-transporting ATPase | H2O [cytosol] + ATP [cytosol] + ala-L-asp-L [extracellular space] -> ADP [cytosol] + Phosphate [cytosol] + H+ [cytosol] + ala-L-asp-L [cytosol] | several | 3.6.3.23, 3.A.1.5.- | GDIA_RS14305 or GDIA_RS14285 | -
Transport of deoxycytidine, extracellular | H+ [extracellular space] + Deoxycytidine [extracellular space] <-> H+ [cytosol] + Deoxycytidine [cytosol] | several | - | GDIA_RS01515 | -
Gly-Phe ABC transporters | H2O [cytosol] + ATP [cytosol] + Gly-Phe [extracellular space] -> ADP [cytosol] + Phosphate [cytosol] + H+ [cytosol] + Gly-Phe [cytosol] | several | 3.A.1.5.- | GDIA_RS14305 or GDIA_RS14285 | -
Gly-Cys ABC transporters | H2O [cytosol] + ATP [cytosol] + Gly-Cys [extracellular space] -> ADP [cytosol] + Phosphate [cytosol] + H+ [cytosol] + Gly-Cys [cytosol] | several | 3.A.1.5.- | GDIA_RS14305 or GDIA_RS14285 | -
deoxyguanosine transport in via proton symport | H+ [extracellular space] + Deoxyguanosine [extracellular space] <-> H+ [cytosol] + Deoxyguanosine [cytosol] | several | - | GDIA_RS01515 | -
Xanthine ion-coupled transport | H+ [extracellular space] + XAN [extracellular space] <-> H+ [cytosol] + XAN [cytosol] | several | 2.A.40.-.- | GDIA_RS10720 | -
oligopeptide-transporting ATPase | H2O [cytosol] + ATP [cytosol] + Gly-Gln [extracellular space] -> ADP [cytosol] + Phosphate [cytosol] + H+ [cytosol] + Gly-Gln [cytosol] | several | 3.6.3.23, 3.A.1.5.- | GDIA_RS14305 or GDIA_RS14285 | -
allantoin transport in via proton symport | H+ [extracellular space] + Allantoin [extracellular space] <-> H+ [cytosol] + Allantoin [cytosol] | several | - | GDIA_RS09285 and GDIA_RS01185 and GDIA_RS12680 | -
deoxyinosine transport in via proton symport | H+ [extracellular space] + Deoxyinosine [extracellular space] <-> H+ [cytosol] + Deoxyinosine [cytosol] | several | - | GDIA_RS01515 | -
iron (III) dicitrate transport via ABC system | H2O [cytosol] + ATP [cytosol] + 2 Citrate [extracellular space] + fe3 [extracellular space] -> ADP [cytosol] + Phosphate [cytosol] + H+ [cytosol] + 2 Citrate [cytosol] + fe3 [cytosol] | several | - | GDIA_RS02670 and GDIA_RS01445 | -
ATP phosphohydrolase (vitamin B12-importing) | H2O [cytosol] + ATP [cytosol] + Vitamin B12r [extracellular space] -> ADP [cytosol] + Phosphate [cytosol] + H+ [cytosol] + Vitamin B12r [cytosol] | several | 3.6.3.33 | GDIA_RS06695 and GDIA_RS06690 | -
cytosine transport in via proton symport | H+ [extracellular space] + Cytosine [extracellular space] <-> H+ [cytosol] + Cytosine [cytosol] | several | - | GDIA_RS01185 and GDIA_RS09285 and GDIA_RS12680 | -
Thiamine transporter | H+ [extracellular space] + Thiamin [extracellular space] <-> H+ [cytosol] + Thiamin [cytosol] | several | - | GDIA_RS01185 and GDIA_RS09285 and GDIA_RS12680 | -
monosaccharide-transporting ATPase | H2O [cytosol] + ATP [cytosol] + Thyminose [extracellular space] -> ADP [cytosol] + Phosphate [cytosol] + H+ [cytosol] + Thyminose [cytosol] | several | 3.6.3.17 | GDIA_RS04460 and GDIA_RS04145 and GDIA_RS11005 and GDIA_RS03400 and GDIA_RS11040 and GDIA_RS13120 and GDIA_RS03395 and GDIA_RS13125 and GDIA_RS03805 and GDIA_RS13115 and GDIA_RS04295 | -
Arsenate transporter | Arsenate [cytosol] -> Arsenate [extracellular space] | several | - | GDIA_RS05215 and GDIA_RS12770 and GDIA_RS12075 | -
Inorganic phosphate transporter | Phosphate [cytosol] + H+ [cytosol] -> Phosphate [extracellular space] + H+ [extracellular space] | several | 2.A.20.-.- | GDIA_RS13530 | -
ZN2t4 | Zn2+ [cytosol] + H+ [extracellular space] + K+ [extracellular space] <-> Zn2+ [extracellular space] + H+ [cytosol] + K+ [cytosol] | several | - | GDIA_RS02975 | -
Gly-Try ABC transporters | H2O [cytosol] + ATP [cytosol] + Gly-Tyr [extracellular space] -> ADP [cytosol] + Phosphate [cytosol] + H+ [cytosol] + Gly-Tyr [cytosol] | several | 3.A.1.5.- | GDIA_RS14305 or GDIA_RS14285 | -
Proton sodium antiport | H+ [cytosol] + Na+ [extracellular space] <-> H+ [extracellular space] + Na+ [cytosol] | several | - | GDIA_RS00220 or nhaA [GDIA_RS11565] or GDIA_RS11820 or GDIA_RS11820 | -
cobalt transport in/out via permease (no H+) | Co2+ [cytosol] <-> Co2+ [extracellular space] | several | - | GDIA_RS09920 and GDIA_RS10710 | -
L-methionine S-oxide transport via ABC system | H2O [cytosol] + ATP [cytosol] + L-Methionine S-oxide [extracellular space] -> ADP [cytosol] + Phosphate [cytosol] + H+ [cytosol] + L-Methionine S-oxide [cytosol] | several | - | GDIA_RS04270 and GDIA_RS04280 | -
chlorideion transport out via diffusion | Cl- [cytosol] <-> Cl- [extracellular space] | several | - | GDIA_RS02985 and GDIA_RS13290 and GDIA_RS07405 | -
oligopeptide-transporting ATPase | H2O [cytosol] + ATP [cytosol] + Ala-Leu [extracellular space] -> ADP [cytosol] + Phosphate [cytosol] + H+ [cytosol] + Ala-Leu [cytosol] | several | 3.6.3.23, 3.A.1.5.- | GDIA_RS14305 or GDIA_RS14285 | -
nitrate-transporting ATPase | H2O [cytosol] + ATP [cytosol] + Nitrate [extracellular space] -> ADP [cytosol] + Phosphate [cytosol] + H+ [cytosol] + Nitrate [cytosol] | several | 3.6.3.26, 7.3.2.e | GDIA_RS15790 and GDIA_RS04220 | -
nitrate transport in via proton symport | H+ [extracellular space] + Nitrate [extracellular space] <-> H+ [cytosol] + Nitrate [cytosol] | several | - | GDIA_RS11395 | -
cadminum transport out via antiport | H+ [extracellular space] + K+ [extracellular space] + Cd2+ [cytosol] <-> H+ [cytosol] + K+ [cytosol] + Cd2+ [extracellular space] | several | - | GDIA_RS02975 | -
cysteate transport via ABC system | H2O [cytosol] + ATP [cytosol] + L-Cysteate [extracellular space] -> ADP [cytosol] + Phosphate [cytosol] + H+ [cytosol] + L-Cysteate [cytosol] | several | - | GDIA_RS04225 and GDIA_RS04230 | -
oligopeptide-transporting ATPase | H2O [cytosol] + ATP [cytosol] + gly-asp-L [extracellular space] -> ADP [cytosol] + Phosphate [cytosol] + H+ [cytosol] + gly-asp-L [cytosol] | several | 3.6.3.23 | GDIA_RS14305 or GDIA_RS14285 | -
Fe(III)dicitrate-ABC transport | H2O [cytosol] + ATP [cytosol] + Fe(III)dicitrate [extracellular space] -> ADP [cytosol] + Phosphate [cytosol] + H+ [cytosol] + Fe(III)dicitrate [cytosol] | several | 3.6.3.34, 7.2.2.r | GDIA_RS02670 and GDIA_RS01445 | -
MOPS transport via ABC system | H2O [cytosol] + ATP [cytosol] + MOPS [extracellular space] -> ADP [cytosol] + Phosphate [cytosol] + H+ [cytosol] + MOPS [cytosol] | several | - | GDIA_RS04225 and GDIA_RS04230 | -
Hypoxanthine ion-coupled transport | H+ [extracellular space] + HYXN [extracellular space] <-> H+ [cytosol] + HYXN [cytosol] | several | - | GDIA_RS02305 | -
Dipeptide transport via ABC system (gly-pro-L) | H2O [cytosol] + ATP [cytosol] + gly-pro-L [extracellular space] -> ADP [cytosol] + Phosphate [cytosol] + H+ [cytosol] + gly-pro-L [cytosol] | several | 3.A.1.5.- | GDIA_RS14305 or GDIA_RS14285 | -
sulfate transport in via proton symport | Sulfate [extracellular space] + H+ [extracellular space] <-> Sulfate [cytosol] + H+ [cytosol] | several | 2.A.53.-.- | GDIA_RS12705 and GDIA_RS17060 | -
cytochrome-c oxidase (H+/e- = 2) | 0.5 O2 [cytosol] + 6 H+ [cytosol] + 2 Cytochrome c2+ [cytosol] <-> H2O [cytosol] + 4 H+ [extracellular space] + 2 Cytochrome c3+ [cytosol] | several | 1.9.3.1 | GDIA_RS01630 and GDIA_RS04070 and coxB [GDIA_RS04075] and GDIA_RS04065 | -
D-ribose transport out via ABC system | H2O [cytosol] + ATP [cytosol] + D-Ribose [cytosol] -> ADP [cytosol] + Phosphate [cytosol] + H+ [cytosol] + D-Ribose [extracellular space] | several | 3.A.1.2.- | GDIA_RS04460 and GDIA_RS04145 and GDIA_RS11005 and GDIA_RS03400 and GDIA_RS11040 and GDIA_RS13120 and GDIA_RS03395 and GDIA_RS13125 and GDIA_RS03805 and GDIA_RS13115 and GDIA_RS04295 | -
Gly-Leu ABC transporters | H2O [cytosol] + ATP [cytosol] + Gly-Leu [extracellular space] -> ADP [cytosol] + Phosphate [cytosol] + H+ [cytosol] + Gly-Leu [cytosol] | several | 3.A.1.5.- | GDIA_RS14305 or GDIA_RS14285 | -
O2 transport via diffusion | O2 [extracellular space] <-> O2 [cytosol] | several | - | - | -
Vitamin ABC transport | H2O [cytosol] + ATP [cytosol] + Vitamin B12 [extracellular space] -> ADP [cytosol] + Phosphate [cytosol] + H+ [cytosol] + Vitamin B12 [cytosol] | several | - | GDIA_RS06695 and GDIA_RS06690 | -
Dipeptide transport via ABC system (gly-glu) | H2O [cytosol] + ATP [cytosol] + gly-glu-L [extracellular space] -> ADP [cytosol] + Phosphate [cytosol] + H+ [cytosol] + gly-glu-L [cytosol] | several | - | GDIA_RS14305 or GDIA_RS14285 | -
oligopeptide-transporting ATPase | H2O [cytosol] + ATP [cytosol] + Ala-Gln [extracellular space] -> ADP [cytosol] + Phosphate [cytosol] + H+ [cytosol] + Ala-Gln [cytosol] | several | 3.6.3.23, 3.A.1.5.- | GDIA_RS14305 or GDIA_RS14285 | -
Uracil permease | H+ [extracellular space] + Uracil [extracellular space] <-> H+ [cytosol] + Uracil [cytosol] | several | 2.A.40.-.- | GDIA_RS01185 and GDIA_RS09285 and GDIA_RS12680 | -
Dipeptide transport via ABC system (met-ala) | H2O [cytosol] + ATP [cytosol] + met-L-ala-L [extracellular space] -> ADP [cytosol] + Phosphate [cytosol] + H+ [cytosol] + met-L-ala-L [cytosol] | several | 3.A.1.5.- | GDIA_RS14305 or GDIA_RS14285 | -
Dipeptide transport via ABC system (gly-asn) | H2O [cytosol] + ATP [cytosol] + gly-asn-L [extracellular space] -> ADP [cytosol] + Phosphate [cytosol] + H+ [cytosol] + gly-asn-L [cytosol] | several | 3.A.1.5.- | GDIA_RS14305 or GDIA_RS14285 | -
oligopeptide-transporting ATPase | H2O [cytosol] + ATP [cytosol] + Ala-His [extracellular space] -> ADP [cytosol] + Phosphate [cytosol] + H+ [cytosol] + Ala-His [cytosol] | several | 3.6.3.23, 3.A.1.5.- | GDIA_RS14305 or GDIA_RS14285 | -
CO2 transporter via diffusion | CO2 [extracellular space] <-> CO2 [cytosol] | several | - | - | -
transport of 4-hydroxybenzyl alcohol [extraorganism-cytosol](passive) | 4-Hydroxy-benzylalcohol [cytosol] -> 4-Hydroxy-benzylalcohol [extracellular space] | several | - | - | -
Copper transport via ABC system | H2O [cytosol] + ATP [cytosol] + Cu2+ [extracellular space] -> ADP [cytosol] + Phosphate [cytosol] + Cu2+ [cytosol] + H+ [cytosol] | several | - | GDIA_RS16245 and GDIA_RS16250 | -
Copper-transporting ATPase | H2O [cytosol] + ATP [cytosol] + Cu2+ [cytosol] -> ADP [cytosol] + Phosphate [cytosol] + Cu2+ [extracellular space] + H+ [cytosol] | several | 3.6.3.-, 3.6.3.4, 3.A.3.-.- | GDIA_RS16245 and GDIA_RS16250 | -
Mg2+-importing ATPase | H2O [cytosol] + ATP [cytosol] + Mg [extracellular space] -> ADP [cytosol] + Phosphate [cytosol] + H+ [cytosol] + Mg [cytosol] | several | 3.6.3.2, 7.2.2.m | - | -
magnesium transport in/out via permease (no H+) | Mg [cytosol] <-> Mg [extracellular space] | several | 1.A.35.-.- | GDIA_RS09920 and GDIA_RS10710 | -
EX_pro_L_e | L-Proline [cytosol] <-> L-Proline [extracellular space] | several | - | GDIA_RS03775 | -
L-proline transport in via proton symport | H+ [extracellular space] + L-Proline [extracellular space] <-> H+ [cytosol] + L-Proline [cytosol] | several | - | GDIA_RS03775 | -

Subsystem: Transport